Glycolysis / Gluconeogenesis in [Clostridium] symbiosum
Subsystem of 1512.95 (emmamglass/ProbioticsAndWomensHealth), a genome-scale metabolic model of [Clostridium] symbiosum. It holds 25 reactions and 55 genes.
The model file names no subsystems; reactions are grouped by the subsystem or pathway that their identifiers have in BiGG, VMH, KEGG or MetaCyc, so a group may be only a fragment of its pathway.
Identifiers like msv:Mesil_1587 are KEGG genes, often of other species, which seem to stand in for this genome's matching genes.

1. Acetyl-Coa Synthetase (rxn30338_c), EC 6.2.1.1
   ATP + CoA + Acetate -> PPi + AMP + Acetyl-CoA + H+  (cytosol)
   Genes: msv:Mesil_1587 or tts:Ththe16_1264 or mhd:Marky_1817 or rch:RUM_09930

2. pyruvate synthase (rxn35453_c), EC 1.2.7.-, 1.2.7.1
   CoA + Pyruvate + 2 Oxidizedferredoxin <-> CO2 + Acetyl-CoA + H+ + 2 Reducedferredoxin  (cytosol)
   Genes: cso:CLS_24140 or ruk:A4V00_00605

3. (S)-Lactate:NAD+ oxidoreductase (rxn34240_c), EC 1.1.1.27
   NAD + L-Lactate <-> NADH + Pyruvate + H+  (cytosol)
   Genes: capr:EQM14_15375 or cso:CLS_16160

4. pyruvate dehydrogenase E1 component alpha subunit (rxn31361_c), EC 1.2.4.1, 2.2.1.6, 4.1.1.1
   Pyruvate + TPP + H+ -> CO2 + 2-Hydroxyethyl-ThPP  (cytosol)
   Genes: mer:MMINT_12090 or ova:OBV_15910 or cso:CLS_02720 or cso:CLS_14090 or cso:CLS_19560 or ruk:A4V00_18180

5. ATP:pyruvate 2-O-phosphotransferase (rxn35242_c), EC 2.7.1.40
   ADP + Phosphoenolpyruvate + H+ <-> ATP + Pyruvate  (cytosol)
   Genes: cso:CLS_04310

6. ATP:oxaloacetate carboxy-lyase (transphosphorylating) (rxn35519_c), EC 4.1.1.49
   ATP + Oxaloacetate <-> ADP + CO2 + Phosphoenolpyruvate  (cytosol)
   Genes: csci:HDCHBGLK_00147

7. 14-3-2-protein (rxn37953_c), EC 4.2.1.11
   2-Phospho-D-glycerate <-> H2O + Phosphoenolpyruvate  (cytosol)
   Genes: lacy:A4V08_08140

8. Enzyme N6-(Dihydrolipoyl)Lysine:Nad+ Oxidoreductase; Dihydrolipoyl Dehydrogenase (rxn31329_c), EC 1.8.1.4
   Dihydrolipoamide-E + NAD <-> Enzyme N6-(lipoyl)lysine + NADH + H+  (cytosol)
   Genes: csh:Closa_2861

9. 3-PGK (rxn38257_c), EC 2.7.2.3
   ATP + 3-Phosphoglycerate <-> 1,3-Bisphospho-D-glycerate + ADP  (cytosol)
   Genes: dsd:GD606_04755 or cso:CLS_28910

10. 3-phosphoglyceraldehyde dehydrogenase (rxn38113_c), EC 1.2.1.12, 1.2.1.59
   NAD + Phosphate + Glyceraldehyde3-phosphate <-> NADH + H+ + 1,3-Bisphospho-D-glycerate  (cytosol)
   Genes: cso:CLS_28890

11. ALCOHOL-DEHYDROG-RXN (rxn38034_c), EC 1.1.1.1, 1.1.1.71
   Ethanol + NAD <-> NADH + H+ + Acetaldehyde  (cytosol)
   Genes: rgn:RGna_08150 or hyt:HXX25_12685 or bfr:BF1290

12. Alpha-D-Glucose-1-Phosphate Phosphohydrolase (rxn15095_c), EC 3.1.3.10
   H2O + Glucose-1-phosphate -> Phosphate + ALPHA-D-GLUCOSE  (cytosol)
   Genes: csq:CSCA_5298

13. Protein-N(pai)-phosphohistidine:sugar N(pai)-phosphotransferase (rxn15363_c), EC 2.7.1.69
   Protein N-pros-phosphohistidine + ALPHA-D-GLUCOSE <-> 6-O-phosphonato-alpha-D-glucopyranose + Protein histidine  (cytosol)
   Genes: cso:CLS_32020

14. ATP:alpha-D-glucose 6-phosphotransferase (rxn38359_c), EC 2.7.1.1, 2.7.1.2
   ATP + ALPHA-D-GLUCOSE <-> ADP + H+ + 6-O-phosphonato-alpha-D-glucopyranose  (cytosol)
   Genes: aon:DEH84_11885 or mnr:ACZ75_24340 or pbj:VN24_22950 or lgy:T479_08730 or hor:Hore_16050 or rgu:A4W93_04245 or byi:BYI23_A007240 or caba:SBC2_11180 or cso:CLS_00300 or pbh:AAW51_3022 or rge:RGE_02550

15. RXN-6182 (rxn38399_c), EC 5.3.1.9
   6-O-phosphonato-alpha-D-glucopyranose <-> 6-O-phosphonato-beta-D-fructofuranose  (cytosol)
   Genes: cso:CLS_00200

16. 6-phosphofructokinase (rxn38004_c), EC 2.7.1.11
   ATP + 6-O-phosphonato-beta-D-fructofuranose <-> ADP + H+ + 1,6-di-O-phosphonato-beta-D-fructofuranose  (cytosol)
   Genes: cso:CLS_01060 or cso:CLS_15840 or bprs:CK3_24450 or cso:CLS_19910

17. D-fructose 1,6-diphosphatase (rxn30665_c), EC 3.1.3.11
   H2O + 1,6-di-O-phosphonato-beta-D-fructofuranose <-> Phosphate + 6-O-phosphonato-beta-D-fructofuranose  (cytosol)
   Genes: lacy:A4V08_01740 or csh:Closa_0685

18. 1,6-Diphosphofructose aldolase (rxn38097_c), EC 4.1.2.13
   1,6-di-O-phosphonato-beta-D-fructofuranose <-> Glycerone-phosphate + Glyceraldehyde3-phosphate  (cytosol)
   Genes: byl:A4V09_19235 or eav:EH197_12635 or byl:A4V09_23415 or bprs:CK3_00680 or lacy:A4V08_25745

19. Triosephosphate Isomerase (rxn33035_c), EC 5.3.1.1
   Glyceraldehyde3-phosphate <-> Glycerone-phosphate  (cytosol)
   Genes: bprs:CK3_33080

20. Phosphoglucomutase (rxn33867_c), EC 5.4.2.2, 5.4.2.5
   Glucose-1-phosphate <-> D-glucose-6-phosphate  (cytosol)
   Genes: cso:CLS_36150 or scou:SCORR_v1c07590

21. Glucose-6-Phosphate Isomerase (rxn34220_c), EC 5.1.3.15, 5.3.1.9
   D-glucose-6-phosphate <-> beta-D-Glucose 6-phosphate  (cytosol)
   Genes: cso:CLS_00200

22. Glucokinase (rxn33404_c), EC 2.7.1.1, 2.7.1.2
   ATP + beta-D-Glucose <-> ADP + H+ + beta-D-Glucose 6-phosphate  (cytosol)
   Genes: aon:DEH84_11885 or mnr:ACZ75_24340 or pbj:VN24_22950 or lgy:T479_08730 or hor:Hore_16050 or rgu:A4W93_04245 or byi:BYI23_A007240 or caba:SBC2_11180 or cso:CLS_00300 or pbh:AAW51_3022 or rge:RGE_02550

23. Glucose-6-Phosphate Isomerase (rxn33486_c), EC 5.3.1.9
   beta-D-Glucose 6-phosphate <-> D-fructose-6-phosphate  (cytosol)
   Genes: cso:CLS_00200

24. 2-Phospho-D-glycerate 2,3-phosphomutase (rxn35234_c), EC 5.4.2.1, 5.4.2.11, 5.4.2.12
   3-Phosphoglycerate <-> 2-Phospho-D-glycerate  (cytosol)
   Genes: acel:acsn021_41930 or cso:CLS_28970

25. Aldose 1-epimerase (rxn34185_c), EC 5.1.3.3
   D-Glucose <-> beta-D-Glucose  (cytosol)
   Genes: cso:CLS_27940